seed:Ethanolamine utilization in Escherichia coli K-12
Subsystem of Escherichia coli str. K-12 substr. MG1655 merged with RP_model_1_1 (brsynth/rptools), a genome-scale metabolic model of Escherichia coli K-12. It holds 4 reactions and 9 genes.
The model file names no subsystems; reactions are grouped by the subsystem or pathway that their identifiers have in BiGG, VMH, KEGG or MetaCyc, so a group may be only a fragment of its pathway.

1. R1872D5AE, EC 4.3.1.7
   ethanolamine → NH4(+) + acetaldehyde  (cytoplasm)
   Genes: EUTB_ECOLI and EUTC_ECOLI

2. R60B0BE3, EC 1.2.1.10
   CoA + acetaldehyde + NAD(+) ⇌ H(+) + NADH + acetyl-CoA  (cytoplasm)
   Genes: ACDH_ECOLI or ADHE_ECOLI

3. REA1C9317, EC 2.3.1.8
   CoA + acetyl phosphate ⇌ acetyl-CoA + phosphate  (cytoplasm)
   Genes: EUTD_ECOLI or PTA_ECOLI

4. R3E60B554, EC 2.7.2.1, 2.7.2.15
   acetate + ATP ⇌ acetyl phosphate + ADP  (cytoplasm)
   Genes: ACKA_ECOLI or PURT_ECOLI or TDCD_ECOLI

Genes: EUTB_ECOLI, EUTC_ECOLI, ACKA_ECOLI, PURT_ECOLI, TDCD_ECOLI, ACDH_ECOLI, ADHE_ECOLI, EUTD_ECOLI, PTA_ECOLI